Pseudomonas putida KT2440 merged with RP_model_1_4 (brsynth/rptools): seed:Phenylalanine and Tyrosine Branches from Chorismate/Chorismate to Phenylalanine
Organism: Pseudomonas putida KT2440
3 reactions and 4 genes.

reaction | equation | compartment | EC | gene rule | PMID
RE7186160 | chorismate => prephenate | cytoplasm | 5.4.99.5 | Q88M06_PSEPK | -
R5EDF42A7 | prephenate + NAD(+) => NADH + CO2 + 3-(4-hydroxyphenyl)pyruvate | cytoplasm | 1.3.1.12 | Q88M05_PSEPK | -
R7F0E3AF7 | 3-(4-hydroxyphenyl)pyruvate + L-glutamate <=> 2-oxoglutarate + L-tyrosine | cytoplasm | 2.6.1.1, 2.6.1.5, 2.6.1.57, 2.6.1.9 | Q88GX7_PSEPK or Q88LG1_PSEPK | -

Genes: Q88M05_PSEPK, Q88GX7_PSEPK, Q88LG1_PSEPK, Q88M06_PSEPK